Pathway: Carotenoid biosynthesis - Alcaligenes faecalis JQ135
KEGG pathway afq00906
Organism: Alcaligenes faecalis JQ135 (Prokaryotes > Bacteria > Betaproteobacteria > Alcaligenes)
Derived from the reference map by orthology, which does not show that the pathway is active here.
Class: Metabolism > Metabolism of terpenoids and polyketides

Reactions
- Geranylgeranyl diphosphate => Prephytoene diphosphate. 2 Geranylgeranyl diphosphate <=> Diphosphate + Prephytoene diphosphate (R02065, EC 2.5.1.32). Catalysed by 15-cis-phytoene synthase: hpnD (AFA_05280).
- Prephytoene diphosphate => 15-cis-Phytoene. Prephytoene diphosphate <=> Diphosphate + 15-cis-Phytoene (R04218, EC 2.5.1.32). Catalysed by 15-cis-phytoene synthase: hpnD.
- Prephytoene diphosphate => 15-cis-Phytoene. Prephytoene diphosphate <=> all-trans-Phytoene + Diphosphate (R07270, EC 2.5.1.32). Catalysed by 15-cis-phytoene synthase: hpnD.
